AGORA 1.03 Dorea formicigenerans ATCC 27755: Terpenoid backbone biosynthesis
Organism: Dorea formicigenerans ATCC 27755
14 reactions and 10 genes.

1. 1-deoxy-D-xylulose 5-phosphate synthase (DXPS), EC 2.2.1.7
   Glyceraldehyde 3-phosphate + H+ + pyruvate => CO2 + 1-deoxy-D-xylulose 5-phosphate  (cytosol)
   Genes: 411461.4.peg.1635 or 411461.4.peg.73

2. 1-deoxy-D-xylulose reductoisomerase, reversible (DXPRIr)
   1-deoxy-D-xylulose 5-phosphate + H+ + NADPH <=> 2-C-methyl-D-erythritol 4-phosphate + NADP+  (cytosol)
   Genes: g.1356.peg.2157

3. 2-C-methyl-D-erythritol 4-phosphate cytidylyltransferase (MEPCT), EC 2.7.7.60
   2-C-methyl-D-erythritol 4-phosphate + CTP + H+ => 4-(cytidine 5-diphospho)-2-C-methyl-D-erythritol + Diphosphate  (cytosol)
   Genes: g.1356.peg.717

4. 4-(cytidine 5-diphospho)-2-C-methyl-D-erythritol kinase (CDPMEK), EC 2.7.1.148
   4-(cytidine 5-diphospho)-2-C-methyl-D-erythritol + ATP => 2-phospho-4-(cytidine 5-diphospho)-2-C-methyl-D-erythritol + ADP + H+  (cytosol)
   Genes: g.1356.peg.677

5. 2-C-methyl-D-erythritol 2,4-cyclodiphosphate synthase (MECDPS), EC 4.6.1.12
   2-phospho-4-(cytidine 5-diphospho)-2-C-methyl-D-erythritol => 2-C-methyl-D-erythritol 2,4-cyclodiphosphate + CMP  (cytosol)
   Genes: g.1356.peg.2733

6. 2C-methyl-D-erythritol 2,4 cyclodiphosphate dehydratase (MECDPDH2)
   2-C-methyl-D-erythritol 2,4-cyclodiphosphate + NADH => 1-hydroxy-2-methyl-2-(E)-butenyl 4-diphosphate + H2O + NAD+  (cytosol)
   Genes: g.1356.peg.1298

7. 1-hydroxy-2-methyl-2-(E)-butenyl 4-diphosphate reductase (dmpp) (DMPPS), EC 1.17.1.2
   1-hydroxy-2-methyl-2-(E)-butenyl 4-diphosphate + H+ + NADH => Dimethylallyl diphosphate + H2O + NAD+  (cytosol)
   Genes: g.1356.peg.892 or g.1356.peg.822

8. 4-hydroxy-3-methylbut-2-enyl diphosphate reductase (NADP), reversible (DMPPS2r)
   1-hydroxy-2-methyl-2-(E)-butenyl 4-diphosphate + H+ + NADPH <=> Dimethylallyl diphosphate + H2O + NADP+  (cytosol)
   Genes: g.1356.peg.892 or g.1356.peg.822

9. 1-hydroxy-2-methyl-2-(E)-butenyl 4-diphosphate reductase (ipdp) (IPDPS), EC 1.17.1.2
   1-hydroxy-2-methyl-2-(E)-butenyl 4-diphosphate + H+ + NADH => H2O + Isopentenyl diphosphate + NAD+  (cytosol)
   Genes: g.1356.peg.822 or g.1356.peg.892

10. geranylgeranyltranstransferase (GGTT), EC 2.5.1.81
   2-trans,6-trans,10-trans-geranylgeranyl diphosphate(3-) + Isopentenyl diphosphate => all-trans-Pentaprenyl diphosphate + Diphosphate  (cytosol)
   Genes: g.1356.peg.942

11. trans-pentaprenyltranstransferase (PPTT), EC 2.5.1.-
   Isopentenyl diphosphate + all-trans-Pentaprenyl diphosphate => all-trans-Hexaprenyl diphosphate + Diphosphate  (cytosol)
   Genes: g.1356.peg.942

12. trans-hexaprenyltranstransferase (HEXTT), EC 2.5.1.-
   all-trans-Hexaprenyl diphosphate + Isopentenyl diphosphate => all-trans-Heptaprenyl diphosphate + Diphosphate  (cytosol)
   Genes: g.1356.peg.942 and unknown gene

13. all-trans-Heptaprenyltransferase (HETT)
   all-trans-Heptaprenyl diphosphate + Isopentenyl diphosphate => all-trans-Octaprenyl diphosphate + Diphosphate  (cytosol)
   Genes: unknown gene

14. isopentenyl-diphosphateNAD(P)+ oxidoreductase (IPDPS2)
   1-hydroxy-2-methyl-2-(E)-butenyl 4-diphosphate + H+ + NADPH => H2O + Isopentenyl diphosphate + NADP+  (cytosol)
   Genes: g.1356.peg.892 or g.1356.peg.822